Glutathione metabolism in Campylobacter jejuni
Subsystem of 2572075.3 (emmamglass/PATHGENN), a genome-scale metabolic model of Campylobacter jejuni. It holds 6 reactions and 6 genes.
The model file names no subsystems; reactions are grouped by the subsystem or pathway that their identifiers have in BiGG, VMH, KEGG or MetaCyc, so a group may be only a fragment of its pathway.
Gene identifiers with a prefix, such as pls:VT03_29825, appear to be sequence matches in KEGG and can belong to other species.

1. 5-OXOPROLINASE-(ATP-HYDROLYSING)-RXN, EC 3.5.2.9
   5-Oxoproline + 2 H2O + ATP <-> ADP + Phosphate + L-Glutamate + H+  (cytosol)
   Genes: pls:VT03_29825

2. Isocitrate Dehydrogenase (Nadp+), EC 1.1.1.42
   NADP + Isocitrate -> NADPH + CO2 + 2-Oxoglutarate  (cytosol)
   Genes: cje:Cj0531

3. Cytosol Aminopeptidase, EC 3.4.11.1, 3.4.11.2, 3.4.11.23
   R-S-Cysteinylglycine + H2O <-> Glycine + R-S-Alanine  (cytosol)
   Genes: dsf:UWK_00061 or cjp:A911_04490 or cje:Cj0980

4. L-cysteinylglycine dipeptidase, EC 3.4.11.1, 3.4.11.2, 3.4.11.23
   Cys-Gly + H2O <-> L-Cysteine + Glycine  (cytosol)
   Genes: dsf:UWK_00061 or cjp:A911_04490 or cje:Cj0980

5. gamma-L-Glutamyl-L-cysteinyl-glycine:spermidine ligase (ADP-forming), EC 6.3.1.8, 6.3.1.9
   GSH + Spermidine + ATP -> Glutathionylspermidine + ADP + Phosphate + H+  (cytosol)
   Genes: hpit:NCTC13334_00926

6. gamma-L-Glutamyl-L-cysteinyl-glycine:spermidine amidase, EC 3.5.1.-, 3.5.1.78
   H2O + Glutathionylspermidine <-> GSH + Spermidine  (cytosol)
   Genes: hpit:NCTC13334_00926